One subsystem of blankName (saracardoso/Metabolic_Models), a genome-scale metabolic model of Homo sapiens: 3 reactions and 3 genes.

1. Heme Oxygenase 1, EC 1.14.99.3
   5 H+ + heme + 3 NADPH + 3 O2 → biliverdin + CO + Fe2+ + 3 H2O + 3 NADP+  (cytosol)
   Genes: HMOX1 or HMOX2
   Evidence: PMID 16356137

2. Bilirubin Di-Glucuronide Production
   bilirubin-monoglucuronoside + UDP-glucuronate → bilirubin-bisglucuronoside + UDP  (endoplasmic reticulum)
   Genes: UGT1A8
   Evidence: PMID 6806320, 19880533 Closed in the default model.

3. UDP-Glucuronosyltransferase 1-10 Precursor, Cytosol
   bilirubin + UDP-glucuronate → bilirubin-monoglucuronoside + UDP  (cytosol)
   Evidence: PMID 21749716 Closed in the default model.

Subsystem: Heme degradation